ROS detoxification in Cronobacter sakazakii ATCC BAA-894
Subsystem of AGORA 1.03 Cronobacter sakazakii ATCC BAA-894, a genome-scale metabolic model of Cronobacter sakazakii ATCC BAA-894. It holds 3 reactions and 5 genes.

reaction | equation | compartment | EC | gene rule | PMID
SPODM: Superoxide Dismutase | 2 H+ + 2 superoxide → Hydrogen peroxide + O2 | cytosol | 1.15.1.1 | g.683.peg.2797 or g.683.peg.433 | -
THIORDXi: hydrogen peroxide reductase (thioredoxin) | Hydrogen peroxide + Reduced thioredoxin → 2 H2O + Oxidized thioredoxin | cytosol | 1.11.1.15, 1.11.1.16 | g.683.peg.2319 | -
r0010: Hydrogen-Peroxide:Hydrogen-Peroxide Oxidoreductase Ec:1.11.1.6 | 2 Hydrogen peroxide → 2 H2O + O2 | cytosol | - | (g.683.peg.2272 or g.683.peg.1878) or (g.683.peg.2272 or g.683.peg.1878) | -

Genes: g.683.peg.2797, g.683.peg.433, g.683.peg.2319, g.683.peg.2272, g.683.peg.1878